A KEGG organism pathway
Organism: Corynebacterium ulcerans 210931 (Prokaryotes > Bacteria > Actinomycetota > Corynebacterium)
The steps and any description are KEGG's general ones. This genome's genes are matched to them by orthology.

Reactions
* beta-Alanine <=> 3-Oxopropanoate. beta-Alanine + 2-Oxoglutarate <=> 3-Oxopropanoate + L-Glutamate (R00908, EC 2.6.1.19). Catalysed by 4-aminobutyrate aminotransferase / (S)-3-amino-2-methylpropionate transaminase / 5-aminovalerate transaminase: gabT (Cul210931_2249).
* beta-Alanine => Pantothenate. ATP + (R)-Pantoate + beta-Alanine <=> AMP + Diphosphate + Pantothenate (R02473, EC 6.3.2.1). Catalysed by pantoate--beta-alanine ligase: panC (Cul210931_1930).

The pathway described above: beta-Alanine metabolism - Corynebacterium ulcerans 210931
KEGG pathway cuq00410
Class: Metabolism > Metabolism of other amino acids
